Exchange and demand reactions in Parabacteroides distasonis
Subsystem of Parabacteroides_distasonis (ChildrenGutMicrobialGEMs), a genome-scale metabolic model of Parabacteroides distasonis. It holds 75 reactions.

Boundary reactions, cytosol, enters the system: Protein biosynthesis; DNA replication; RNA transcription.

Boundary reactions, cytosol, both ways: glycogen(n-1); S-Adenosyl-4-methylthio-2-oxobutanoate; Biomass.

Boundary reactions, extracellular, both ways: Mg; H+; L-Rhamnose; Vitamin B12; Inosine; Phosphate; L-Lysine; Fumarate; Spermidine; L-Arabinose; K+; Nitrate; Butyro-betaine; XAN; Deoxyinosine; Deoxyadenosine; Na+; L-Proline; chromate; Glycerol; Xylose; Taurine; GLCN; BET; Galactose; Succinate; Fe2+; Cytidine; Deoxyguanosine; Cl-; Mn2+; Zn2+; Uridine; PPi; crotonobetaine; Thymidine; Cd2+; ARSENOBETAINE; Hg2+; Sulfate; Deoxyuridine; Cbl; Cu2+; Pb; Adenosine; Co2+; Urea; Putrescine; Vitamin B12r; Deoxycytidine; fe3; H2O; CO2; ocdca; LACT; L-Leucine; L-Arginine; Myristic acid; L-Tryptophan; L-Methionine; ddca; L-Threonine; L-Phenylalanine; L-Aspartate; L-Histidine; L-Cysteine; L-Tyrosine; Ca2+.

Boundary reactions, extracellular, leaves the system: O2.